EcuniculiEcunIII-L (maureencarey/paradigm): Methylglyoxal Metabolism
Organism: an organism or community that the file does not name
3 reactions and 2 genes.
The model file names no subsystems; reactions are grouped by the subsystem or pathway that their identifiers have in BiGG, VMH, KEGG or MetaCyc, so a group may be only a fragment of its pathway.

1. L-Lactaldehyde:NADP+ 1-oxidoreductase (LALDO3), EC 1.1.1.283, 1.2.1.49
   H+ + Methylglyoxal + NADPH → L-Lactaldehyde + NADP+  (cytoplasm)
   Genes: M970_010810-t41_1-p1

2. Hydroxyacylglutathione hydrolase (GLYOX), EC 3.1.2.6
   H2O + (R)-S-Lactoylglutathione → Reduced glutathione + H+ + D-Lactate  (cytoplasm)
   Genes: M970_020540-t41_1-p1

3. Aldose reductase (methylglyoxal) (ALR2), EC 1.1.1.-
   H+ + Methylglyoxal + NADPH → Acetol cytosol + NADP+  (cytoplasm)
   Genes: M970_010810-t41_1-p1

Genes: M970_010810-t41_1-p1, M970_020540-t41_1-p1